Path2Models BMID000000142340: genome-scale metabolic model of Chlamydia trachomatis A/5291
Generated automatically from KEGG and MetaCyc with the SuBliMinaL Toolbox for the Path2Models project (PMID 24180668). The file also holds 915 placeholder transport steps without genes, one for each metabolite, which are not listed.

The model has 818 reactions, 1770 metabolites and 453 genes. Metabolites by compartment: intracellular 869, extracellular 868, biomass 33.
The model assigns no subsystems; reactions are grouped by the KEGG pathway of their KEGG reaction, so a group may be only a fragment of its pathway. Arrows are two-way because the pipeline did not curate directions.

Subsystems (reactions, genes):
- Reactions with no subsystem: 364, 152
- Purine metabolism: 48, 38
- Pyrimidine metabolism: 45, 36
- Fatty acid biosynthesis: 43, 11
- Glycolysis / Gluconeogenesis: 27, 31
- Aminoacyl-tRNA biosynthesis: 26, 42
- Pyruvate metabolism: 23, 26
- Citrate cycle (TCA cycle): 21, 20
- One carbon pool by folate: 21, 8
- Carbon fixation in photosynthetic organisms: 17, 19
- Phenylalanine, tyrosine and tryptophan biosynthesis: 17, 18
- Pentose phosphate pathway: 15, 19
- Carbon fixation pathways in prokaryotes: 15, 22
- Terpenoid backbone biosynthesis: 15, 18
- Valine, leucine and isoleucine degradation: 14, 10
- Peptidoglycan biosynthesis: 13, 15
- Folate biosynthesis: 13, 6
- Biotin metabolism: 13, 7
- Porphyrin and chlorophyll metabolism: 13, 20
- Methane metabolism: 12, 15
- Ubiquinone and other terpenoid-quinone biosynthesis: 12, 4
- Lysine biosynthesis: 12, 16
- Glycerophospholipid metabolism: 12, 21
- Lipopolysaccharide biosynthesis: 12, 16
- Amino sugar and nucleotide sugar metabolism: 11, 16
- Glycine, serine and threonine metabolism: 10, 15
- Riboflavin metabolism: 10, 10
- Starch and sucrose metabolism: 9, 10
- Glyoxylate and dicarboxylate metabolism: 8, 5
- Biosynthesis of unsaturated fatty acids: 7, 4
- Valine, leucine and isoleucine biosynthesis: 7, 2
- Pantothenate and CoA biosynthesis: 7, 5
- Fructose and mannose metabolism: 6, 7
- Cysteine and methionine metabolism: 5, 6
- Selenocompound metabolism: 5, 3
- Sulfur metabolism: 5, 2
- Galactose metabolism: 5, 2
- Butanoate metabolism: 5, 7
- Glutathione metabolism: 4, 5
- Alanine, aspartate and glutamate metabolism: 4, 3
- Nicotinate and nicotinamide metabolism: 4, 2
- Lipoic acid metabolism: 4, 5
- Propanoate metabolism: 3, 6
- D-Glutamine and D-glutamate metabolism: 3, 3
- Thiamine metabolism: 3, 5
- Glucosinolate biosynthesis: 3, 1
- Lysine degradation: 2, 3
- Glycerolipid metabolism: 2, 7
- Monoterpenoid biosynthesis: 2, 0
- Inositol phosphate metabolism: 1, 2
- Pentose and glucuronate interconversions: 1, 2
- Cyanoamino acid metabolism: 1, 2
- Benzoxazinoid biosynthesis: 1, 2
- Tetracycline biosynthesis: 1, 4
- Aflatoxin biosynthesis: 1, 4
- Zeatin biosynthesis: 1, 1
- Biosynthesis of ansamycins: 1, 1
- Toluene degradation: 1, 1
- Arginine and proline metabolism: 1, 1
- Fatty acid elongation: 1, 0
- Phenylalanine metabolism: 1, 1
- Tropane, piperidine and pyridine alkaloid biosynthesis: 1, 1
- D-Alanine metabolism: 1, 1
- alpha-Linolenic acid metabolism: 1, 1

Biomass reaction BIOMASS_REACTION: glycine + L-tyrosine zwitterion + L-aspartate(1-) + L-lysinium(1+) + L-threonine zwitterion + L-isoleucine zwitterion + L-leucine zwitterion + L-valine zwitterion + L-argininium(1+) + L-asparagine zwitterion + glutamate(1-) + L-glutamine zwitterion + L-proline + L-histidine zwitterion + L-alanine zwitterion + L-serine + L-cysteine zwitterion + L-methionine zwitterion + L-phenylalanine + L-tryptophan zwitterion + AMP + GMP(3-) + CMP + UMP(2-) + dAMP + dGMP(2-) + dCMP(2-) + dTMP + glycogen + ATP => ADP + phosphate + biomass